One subsystem of KBase model GCF_000014225.1, a genome-scale metabolic model of Paraglaciecola sp. T6c: 3 reactions and 6 genes.
The model file names no subsystems; reactions are grouped by the subsystem or pathway that their identifiers have in BiGG, VMH, KEGG or MetaCyc, so a group may be only a fragment of its pathway.

- H2O + LACT ⇌ D-Glucose + Galactose in the cytosol. Lactose galactohydrolase (EC 3.2.1.108, 3.2.1.23), encoded by PATL_RS20845 and PATL_RS04110 and PATL_RS04250 and PATL_RS04195. KEGG R06114.
- Maltose + Maltohexaose ⇌ D-Glucose + Maltoheptaose in the cytosol. Amylomaltase (maltohexaose) (EC 2.4.1.25), encoded by PATL_RS08360.
- Acetyl-CoA + Maltose → CoA + Acetyl-maltose in the cytosol. Acetyl-CoA:maltose O-acetyltransferase (EC 2.3.1.79), encoded by PATL_RS08105. KEGG R06251.

Subsystem: Alternate Carbon Metabolism